Path2Models BMID000000142781: Lipoic acid metabolism
Organism: Pseudanabaena sp. PCC 7367
6 reactions and 4 genes.
The model assigns no subsystems; reactions are grouped by the KEGG pathway of their KEGG reaction, so a group may be only a fragment of its pathway. Arrows are two-way because the pipeline did not curate directions.

- AMP + a [lipoyl-carrier protein] N6-lipoyl-L-lysine <=> lipoyl-AMP(1-) + apoprotein in the intracellular. R07771 (EC 2.7.7.63), encoded by Pse7367_2391.
- H(+) + lipoate + ATP <=> diphosphate(3-) + lipoyl-AMP(1-) in the intracellular. ATP:lipoate adenylyltransferase (EC 2.7.7.63), encoded by Pse7367_2391.
- holo-[acyl-carrier protein] + a [lipoyl-carrier protein] N6-lipoyl-L-lysine <=> Lipoyl-[acp] + apoprotein in the intracellular. lipoyl-[acp]:protein N6-lipoyltransferase (EC 2.3.1.181), encoded by Pse7367_1839.
- 2 5'-deoxyadenosine + 2 L-methionine zwitterion + Lipoyl-[acp] <=> 2 S-adenosyl-L-methionine + 2 a sulfur acceptor + octanoyl-[acyl-carrier protein] in the intracellular. octanoyl-[acp]:sulfur sulfurtransferase (EC 2.8.1.8), encoded by Pse7367_0791 or Pse7367_3613.
- 2 5'-deoxyadenosine + 2 L-methionine zwitterion + a [lipoyl-carrier protein] N6-lipoyl-L-lysine <=> 2 S-adenosyl-L-methionine + Protein N6-(octanoyl)lysine + 2 a sulfur acceptor in the intracellular. protein N6-(octanoyl)lysine:sulfur sulfurtransferase (EC 2.8.1.8), encoded by Pse7367_0791 or Pse7367_3613.
- apoprotein + octanoyl-[acyl-carrier protein] <=> Protein N6-(octanoyl)lysine + holo-[acyl-carrier protein] in the intracellular. octanoyl-[acp]:protein N6-octanoyltransferase (EC 2.3.1.181), encoded by Pse7367_1839.

Genes: Pse7367_0791, Pse7367_3613, Pse7367_1839, Pse7367_2391